Pyruvate metabolism in Neisseria flavescens SK114
Subsystem of AGORA 1.03 Neisseria flavescens SK114, a genome-scale metabolic model of Neisseria flavescens SK114. It holds 19 reactions and 22 genes.

- Aminoacetaldehyde + H2O + NAD+ ⇌ Glycine + 2 H+ + NADH in the cytosol. aldehyde dehydrogenase (aminoacetaldehyde, nad[c]), encoded by g.2606.peg.535.
- acetaldehyde + CoA + NAD+ ⇌ Acetyl-CoA + H+ + NADH in the cytosol. acetaldehyde dehydrogenase (acetylating) (EC 1.2.1.10), encoded by g.2606.peg.529.
- Acetyl-CoA + Carboxybiotin-carboxyl-carrier protein → Holocarboxylase (biotin covalent bound to Lys residue of apoC) + Malonyl-CoA in the cytosol. Acetyl-CoA:carbon-dioxide ligase (ADP-forming), encoded by g.2606.peg.409 and g.2606.peg.1811.
- Acetyl-CoA + phosphate ⇌ Acetyl phosphate + CoA in the cytosol. phosphotransacetylase (EC 2.3.1.8), encoded by g.2606.peg.74.
- acetate + ATP ⇌ Acetyl phosphate + ADP in the cytosol. acetate kinase (EC 2.7.2.1, 2.7.2.15), encoded by g.2606.peg.365 or g.2606.peg.1796.
- CO2 + NADH + Succinyl-CoA → 2-Oxoglutarate + CoA + NAD+ in the cytosol. 2-Oxogluterate synthase, encoded by 596320.3.peg.1716 or 596320.3.peg.1717 or 596320.3.peg.1718.
- D-Glyceraldehyde + H+ + NADH ⇌ Glycerol + NAD+ in the cytosol. alcohol dehydrogenase (glycerol) (EC 1.1.1.21, 1.1.1.72), encoded by g.2606.peg.402 or g.2606.peg.243 or g.2606.peg.529.
- H2O + (S)-lactaldehyde + NAD+ → 2 H+ + (S)-lactate + NADH in the cytosol. Lactaldehyde Dehydrogenase (EC 1.2.1.22), encoded by g.2606.peg.117.
- 2 Ferricytochrome c + (S)-lactate → 2 Ferrocytochrome C + 2 H+ + pyruvate in the cytosol. L-Lactate dehydrogenase, irreversible, encoded by g.2606.peg.787 or g.2606.peg.808.
- (R)-lactate + NAD+ ⇌ H+ + NADH + pyruvate in the cytosol. D-Lactate Dehydrogenase (EC 1.1.1.28), encoded by g.2606.peg.1947 or g.2606.peg.1947.
- CoA + pyruvate → Acetyl-CoA + Formate in the cytosol. pyruvate formate lyase (EC 2.3.1.54), encoded by g.2606.peg.783 or g.2606.peg.102.
- (S)-lactate + Ubiquinone-8 → pyruvate + Ubiquinol-8 in the cytosol. L-Lactate dehydrogenase (ubiquinone) (EC 1.1.2.3), encoded by g.2606.peg.787 or g.2606.peg.808.
- (S)-lactate + Menaquinone 8 → Menaquinol 8 + pyruvate in the cytosol. L-Lactate dehydrogenase (menaquinone) (EC 1.1.2.3), encoded by g.2606.peg.787 or g.2606.peg.808.
- (S)-malate(2-) + NADP+ → CO2 + NADPH + pyruvate in the cytosol. Malic Enzyme (NADP) (EC 1.1.1.40), encoded by g.2606.peg.871.
- CO2 + H2O + Phosphoenolpyruvate → H+ + Oxaloacetate + phosphate in the cytosol. phosphoenolpyruvate carboxylase (EC 4.1.1.31), encoded by g.2606.peg.1454.
- 2 Ferricytochrome c + (R)-lactate → 2 Ferrocytochrome C + 2 H+ + pyruvate in the cytosol. D-Lactate dehydrogenase irreversible, encoded by g.2606.peg.1947.
- H2O + (R)-S-lactoylglutathionate(1-) → Reduced glutathione + H+ + (R)-lactate in the cytosol. Hydroxyacylglutathione Hydrolase (EC 3.1.2.6), encoded by g.2606.peg.201.
- Reduced glutathione + methylglyoxal → (R)-S-lactoylglutathionate(1-) in the cytosol. Lactoylglutathione Lyase (EC 4.4.1.5), encoded by g.2606.peg.749.
- (R)-lactate + Ubiquinone-8 → pyruvate + Ubiquinol-8 in the cytosol. D-lactate dehydrogenase, encoded by g.2606.peg.1947.

Genes: g.2606.peg.535, g.2606.peg.529, g.2606.peg.409, g.2606.peg.1811, g.2606.peg.365, g.2606.peg.1796, 596320.3.peg.1716, 596320.3.peg.1717, 596320.3.peg.1718, g.2606.peg.402, g.2606.peg.243, g.2606.peg.1947, g.2606.peg.201, g.2606.peg.117, g.2606.peg.749, g.2606.peg.787, g.2606.peg.808, g.2606.peg.871, g.2606.peg.783, g.2606.peg.102, g.2606.peg.1454, g.2606.peg.74